One subsystem of Lactobacillus agilis strain UMNLA1 (Tjmoutinho/Lactobacillus), a genome-scale metabolic model of Ligilactobacillus agilis: 18 reactions and 15 genes.
The model file names no subsystems; reactions are grouped by the subsystem or pathway that their identifiers have in BiGG, VMH, KEGG or MetaCyc, so a group may be only a fragment of its pathway.

reaction | equation | compartment | EC | gene rule | PMID
gamma-glutamyl-gamma aminobutyric acid dehydrogenase | H2O + NADP + gamma-glutamyl-gamma-butyraldehyde → NADPH + 2 H+ + gamma-Glutamyl-GABA | cytosol | 1.2.1.- | 1601_._19_._peg_._877 | -
N2-Acetyl-L-ornithine:2-oxoglutarate aminotransferase | 2-Oxoglutarate + N-Acetylornithine ⇌ L-Glutamate + 2-Acetamido-5-oxopentanoate | cytosol | 2.6.1.11 | 1601_._19_._peg_._631 | -
ATP:L-glutamate 5-phosphotransferase | ATP + L-Glutamate ⇌ ADP + L-Glutamyl 5-phosphate | cytosol | 2.7.2.11 | 1601_._19_._peg_._420 | -
L-glutamate-5-semialdehyde:NADP+ 5-oxidoreductase (phosphorylating) | NADPH + H+ + L-Glutamyl 5-phosphate → NADP + Phosphate + L-Glutamate5-semialdehyde | cytosol | 1.2.1.41 | 1601_._19_._peg_._419 | -
L-glutamate 5-semialdehyde dehydratase (spontaneous) | L-Glutamate5-semialdehyde → H2O + H+ + 1-Pyrroline-5-carboxylate | cytosol | - | - | -
L-Proline:NADP+ 5-oxidoreductase | NADP + L-Proline ⇌ NADPH + 2 H+ + 1-Pyrroline-5-carboxylate | cytosol | 1.5.1.2 | 1601_._19_._peg_._1064 | -
L-Proline:NAD+ 5-oxidoreductase | NAD + L-Proline ⇌ NADH + 2 H+ + 1-Pyrroline-5-carboxylate | cytosol | 1.5.1.2 | 1601_._19_._peg_._1064 | -
Acetyl-CoA:L-glutamate N-acetyltransferase | Acetyl-CoA + L-Glutamate → CoA + H+ + N-Acetyl-L-glutamate | cytosol | 2.3.1.1 | 1601_._19_._peg_._633 | -
N2-Acetyl-L-ornithine:L-glutamate N-acetyltransferase | L-Glutamate + N-Acetylornithine ⇌ Ornithine + N-Acetyl-L-glutamate | cytosol | 2.3.1.35 | 1601_._19_._peg_._633 | -
L-ornithine carboxy-lyase (putrescine-forming) | Ornithine + H+ → CO2 + Putrescine | cytosol | 4.1.1.17 | 1601_._19_._peg_._423 or 1601_._19_._peg_._75 | -
L-ornithine ammonia-lyase (cyclizing; L-proline-forming) | Ornithine → NH3 + L-Proline | cytosol | 4.3.1.12 | 1601_._19_._peg_._2107 | -
L-Arginine:4-aminobutanoate amidinotransferase | L-Arginine + GABA ⇌ Ornithine + 4-Guanidinobutanoate | cytosol | 2.1.4.1 | 1601_._19_._peg_._1911 or 1601_._19_._peg_._1970 | -
Carbamoyl-phosphate:L-ornithine carbamoyltransferase | Ornithine + Carbamoylphosphate → Phosphate + H+ + Citrulline | cytosol | 2.1.3.3 | 1601_._19_._peg_._630 | -
ATP:N-acetyl-L-glutamate 5-phosphotransferase | ATP + N-Acetyl-L-glutamate ⇌ ADP + n-acetylglutamyl-phosphate | cytosol | 2.7.2.8 | 1601_._19_._peg_._632 or 1601_._19_._peg_._632 | -
N-acetyl-L-glutamate-5-semialdehyde:NADP+ 5-oxidoreductase (phosphrylating) | NADPH + H+ + n-acetylglutamyl-phosphate → NADP + Phosphate + 2-Acetamido-5-oxopentanoate | cytosol | 1.2.1.38 | 1601_._19_._peg_._634 | -
carbamoyl-phosphate:N2-acetyl-L-ornithine carbamoyltransferase | Carbamoylphosphate + N-Acetylornithine → Phosphate + H+ + N-Acetyl-L-citrulline | cytosol | 2.1.3.9 | 1601_._19_._peg_._1971 | -
4-aminobutanal:NAD+ 1-oxidoreductase | H2O + NAD + 4-Aminobutanal → NADH + 2 H+ + GABA | cytosol | 1.2.1.-, 1.2.1.19, 1.2.1.3 | 1601_._19_._peg_._877 | -
rxn05126 | H2O + NAD + gamma-glutamyl-gamma-butyraldehyde → NADH + 2 H+ + gamma-Glutamyl-GABA | cytosol | 1.2.1.- | 1601_._19_._peg_._877 | -

Subsystem: Arginine and proline metabolism